Glycerolipid and Glycerophospholipid Metabolism in Bacteria in Shewanella woodyi ATCC 51908
Subsystem of Shewanella_woodyi_ATCC_51908_SEED_model (yw595/SEED), a genome-scale metabolic model of Shewanella woodyi ATCC 51908. It holds 3 reactions and 7 genes.

1. Glycerol:NAD+ oxidoreductase (rxn00763), EC 1.1.1.2
   NAD + Glycerol ⇌ NADH + H+ + D-Glyceraldehyde  (cytosol)
   Genes: (peg.1348) or (peg.2083) or (peg.2217)

2. D-Glyceraldehyde:NAD+ oxidoreductase (rxn01286), EC 1.2.1.3
   H2O + NAD + D-Glyceraldehyde ⇌ NADH + 2 H+ + Glycerate  (cytosol)
   Genes: (peg.2082) or (peg.2230) or (peg.4012)

3. ATP:(R)-glycerate 3-phosphotransferase (rxn01102), EC 2.7.1.31
   ATP + Glycerate ⇌ ADP + 3-Phosphoglycerate  (cytosol)
   Genes: peg.3100

Genes: peg.3100, peg.2082, peg.2230, peg.4012, peg.1348, peg.2083, peg.2217